CA1 (SystemsBioinformatics/pub-data): Inorganic Ion Transport and Metabolism
Organism: an organism or community that the file does not name
29 reactions and 39 genes.
The model file names no subsystems; reactions are grouped by the subsystem or pathway that their identifiers have in BiGG, VMH, KEGG or MetaCyc, so a group may be only a fragment of its pathway.

1. Chloride transport out via proton antiport (2:1) (periplasm) (R_CLt3_2pp)
   H+ [cytosol] + 2 Chloride [periplasm] → H+ [periplasm] + 2 Chloride [cytosol]
   Genes: BP2760
   Note: MetaNetX (MNX) Equation: MNXR1217
BioCyc: META:RXN0-2501

2. Cobalt II transport via ABC system periplasm I (R_Cobalt2abcppI)
   ATP [cytosol] + H2O [cytosol] + Co2+ [periplasm] → ADP [cytosol] + Phosphate [cytosol] + H+ [cytosol] + Co2+ [cytosol]
   Genes: BP1761 or BP2178
   Note: RHEA: 32779;32780;32781;32782
MetaNetX (MNX) Equation: MNXR82019

3. FMNH2-dependent monooxygenase (methanesulfonate) (R_FDMO2), EC 1.14.14.5
   O2 + Reduced FMN + Methanesulfonate → H2O + H+ + Formaldehyde + Sulfite + FMN  (cytosol)
   Note: RHEA: 29307;29308;29309;29310
MetaNetX (MNX) Equation: MNXR82816
KEGG Reaction: R10206

4. FMNH2-dependent monooxygenase (butanesulfonate) (R_FDMO4), EC 1.14.14.5
   O2 + Reduced FMN + Butanesulfonate → H2O + H+ + Sulfite + FMN + Butanal  (cytosol)
   Note: RHEA: 29735;29736;29737;29738
MetaNetX (MNX) Equation: MNXR82818
BioCyc: META:RXN0-6973

5. Iron (II) transport via ABC system (periplasm) (R_FE2abcpp)
   ATP [cytosol] + H2O [cytosol] + Fe2+ [periplasm] → ADP [cytosol] + Phosphate [cytosol] + H+ [cytosol] + Fe2+ [cytosol]
   Genes: BP0617
   Note: MetaNetX (MNX) Equation: MNXR2211

6. Iron transport from ferric-dicitrate via ABC system (periplasm) (R_FE3DCITabcpp)
   ATP [cytosol] + H2O [cytosol] + Fe(III)dicitrate [periplasm] → ADP [cytosol] + Phosphate [cytosol] + H+ [cytosol] + 2 Citrate [cytosol] + Fe3+ [cytosol]
   Genes: BP0343 or BP3660
   Note: MetaNetX (MNX) Equation: MNXR82826

7. Fe-enterobactin transport via ABC system (periplasm) (R_FEENTERabcpp), EC 3.6.3.34
   ATP [cytosol] + H2O [cytosol] + Fe-enterobactin [periplasm] → ADP [cytosol] + Phosphate [cytosol] + H+ [cytosol] + Fe-enterobactin [cytosol]
   Note: MetaNetX (MNX) Equation: MNXR68984
BioCyc: META:ABC-10-RXN

8. Fe-enterobactin reduction (Fe(III)-unloading) (R_FEENTERR2)
   Reduced FMN + 2 Fe-enterobactin → 2 H+ + FMN + 2 Fe2+ + 2 Enterochelin  (cytosol)
   Note: MetaNetX (MNX) Equation: MNXR82840

9. Enterochelin transport (secretion periplasm) (R_FEENTERtex)
   H+ [periplasm] + Enterochelin [periplasm] → H+ [cytosol] + Enterochelin [extracellular space]
   Genes: BP1071
   Note: MetaNetX (MNX) Equation: MNXR2242

10. Ferroxidase (R_FEROpp), EC 1.16.3.1
   4 H+ + O2 + 4 Fe2+ → 2 H2O + 4 Fe3+  (periplasm)
   Genes: BP3315
   Note: BioCyc: META:RXN0-1483
MetaNetX (MNX) Equation: MNXR2250
RHEA: 11148;11149;11150;11151;11436;11437;11438;11439
KEGG Reaction: R00078

11. Iron (III) transport via ABC system (periplasm to cytoplasm) (R_FE3abcpp), EC 3.6.3.30
   ATP [cytosol] + H2O [cytosol] + Fe3+ [periplasm] → ADP [cytosol] + Phosphate [cytosol] + H+ [cytosol] + Fe3+ [cytosol]
   Genes: BP1604 and BP1605 and BP2277
   Note: RHEA: 12332;12333;12334;12335
MetaNetX (MNX) Equation: MNXR2227
BioCyc: META:3.6.3.30-RXN

12. Magnesium (Mg+2) ABC transporter (ubtake, periplasm) (R_MG2uabcpp), EC 3.6.3.2
   ATP [cytosol] + H2O [cytosol] + Magnesium [periplasm] → ADP [cytosol] + Phosphate [cytosol] + H+ [cytosol] + Magnesium [cytosol]
   Genes: BP0414
   Note: RHEA: 10260;10261;10262;10263
MetaNetX (MNX) Equation: MNXR3513
BioCyc: META:3.6.3.2-RXN;META:TRANS-RXN-250

13. Molybdate transport via ABC system (periplasm) (R_MOBDabcpp), EC 3.6.3.29
   ATP [cytosol] + H2O [cytosol] + Molybdate [periplasm] → ADP [cytosol] + Phosphate [cytosol] + H+ [cytosol] + Molybdate [cytosol]
   Genes: BP2277 or BP3094 or BP3757 or (BP0966 and BP0969) or (BP0966 and BP3757) or (BP3093 and BP3094) or (BP3093 and BP3094 and BP3095)
   Note: RHEA: 22020;22021;22022;22023
MetaNetX (MNX) Equation: MNXR3623
BioCyc: META:3.6.3.29-RXN;META:ABC-19-RXN

14. Nitrious oxide transport (diffusion) (R_N2Otpp)
   Nitrous oxide [periplasm] ⇌ Nitrous oxide [cytosol]
   Genes: none (spontaneous)
   Note: MetaNetX (MNX) Equation: MNXR3685

15. Sodium transport out via proton antiport (cytoplasm to periplasm) (R_NAt3pp)
   H+ [periplasm] + Sodium [cytosol] → H+ [cytosol] + Sodium [periplasm]
   Genes: BP2052 or BP2462 or BP3746
   Note: MetaNetX (MNX) Equation: MNXR3783
BioCyc: META:TRANS-RXN-101

16. Ammonia reversible transport (periplasm) (R_NH4tpp)
   Ammonium [periplasm] ⇌ Ammonium [cytosol]
   Genes: none (spontaneous)
   Note: MetaNetX (MNX) Equation: MNXR82602

17. Nickel transport via ABC system (uptake, periplasm) (R_NI2uabcpp), EC 3.6.3.24
   ATP [cytosol] + H2O [cytosol] + Nickel [periplasm] → ADP [cytosol] + Phosphate [cytosol] + H+ [cytosol] + Nickel [cytosol]
   Genes: BP1761 or BP3299 or BP3565 or BP3861 or (BP0724 and BP3299) or (BP0724 and BP3034 and BP3299)
   Note: RHEA: 15557;15558;15559;15560
MetaNetX (MNX) Equation: MNXR19978
BioCyc: META:3.6.3.24-RXN;META:ABC-20-RXN

18. O2 transport via diffusion (periplasm) (R_O2tpp)
   O2 [periplasm] ⇌ O2 [cytosol]
   Genes: none (spontaneous)
   Note: MetaNetX (MNX) Equation: MNXR3931
BioCyc: META:TRANS-RXN0-474

19. Phosphate reversible transport via symport (periplasm) (R_PIt2rpp)
   H+ [periplasm] + Phosphate [periplasm] ⇌ Phosphate [cytosol] + H+ [cytosol]
   Genes: BP1014
   Note: MetaNetX (MNX) Equation: MNXR4295
BioCyc: META:TRANS-RXN-114

20. Phosphate transport via ABC system (uptake, periplasm) (R_PIuabcpp), EC 3.6.3.27
   ATP [cytosol] + H2O [cytosol] + Phosphate [periplasm] → ADP [cytosol] + 2 Phosphate [cytosol] + H+ [cytosol]
   Genes: (BP1068 and BP1069 and BP1071) or (BP1068 and BP1069 and BP1070 and BP1071)
   Note: RHEA: 24440;24441;24442;24443
MetaNetX (MNX) Equation: MNXR4293
BioCyc: META:ABC-27-RXN

21. Salmochelin S4 Fe III transport via ABC system periplasm (R_SALCHS4FEabcpp)
   ATP [cytosol] + H2O [cytosol] + Salmochelin-S4-Fe-III [periplasm] → ADP [cytosol] + Phosphate [cytosol] + H+ [cytosol] + Salmochelin-S4-Fe-III [cytosol]
   Note: MetaNetX (MNX) Equation: MNXR84162

22. Salmochelin S4 Fe III reduction Fe III unloading (R_SALCHS4FER2)
   Reduced FMN + 2 Salmochelin-S4-Fe-III → 2 H+ + FMN + 2 Fe2+ + 2 Salmochelin-S4  (cytosol)
   Note: MetaNetX (MNX) Equation: MNXR84160

23. Salmochelin S4 transport secretion periplasm (R_SALCHS4tex)
   H+ [periplasm] + Salmochelin-S4 [periplasm] → H+ [cytosol] + Salmochelin-S4 [extracellular space]
   Note: MetaNetX (MNX) Equation: MNXR84167

24. Sulfate transport via ABC system (periplasm) (R_SULabcpp), EC 3.6.3.25
   ATP [cytosol] + H2O [cytosol] + Sulfate [periplasm] → ADP [cytosol] + Phosphate [cytosol] + H+ [cytosol] + Sulfate [cytosol]
   Genes: BP0969 or BP2277 or BP3757 or (BP0966 and BP0969) or (BP0966 and BP3757) or (BP3093 and BP3094) or (BP3093 and BP3094 and BP3095)
   Note: RHEA: 10192;10193;10194;10195
MetaNetX (MNX) Equation: MNXR4968
BioCyc: META:3.6.3.25-RXN;META:ABC-70-RXN

25. Thiosulfate transport via ABC system (periplasm) (R_TSULabcpp), EC 3.6.3.25
   ATP [cytosol] + H2O [cytosol] + Thiosulfate [periplasm] → ADP [cytosol] + Phosphate [cytosol] + H+ [cytosol] + Thiosulfate [cytosol]
   Genes: BP0969 or BP2277 or BP3757 or (BP0966 and BP0969) or (BP0966 and BP3757)
   Note: RHEA: 29871;29872;29873;29874
MetaNetX (MNX) Equation: MNXR5156
BioCyc: META:ABC-7-RXN

26. Zinc (Zn+2) transport via ABC system (periplasm) (R_ZNabcpp), EC 3.6.3.5
   ATP [cytosol] + H2O [cytosol] + Zinc [periplasm] → ADP [cytosol] + Phosphate [cytosol] + H+ [cytosol] + Zinc [cytosol]
   Genes: BP2178 or BP3034
   Note: RHEA: 20621;20622;20623;20624;29795;29796;29797;29798
MetaNetX (MNX) Equation: MNXR5385
BioCyc: META:ABC-63-RXN;META:RXN0-5205

27. Potassium ABC transporter (periplasm) (R_Kabcpp), EC 3.6.3.12
   ATP [cytosol] + H2O [cytosol] + Potassium [periplasm] → ADP [cytosol] + Phosphate [cytosol] + H+ [cytosol] + Potassium [cytosol]
   Genes: (BP2480 and BP2481) or (BP2480 and BP2481 and BP2482)
   Note: RHEA: 16777;16778;16779;16780
MetaNetX (MNX) Equation: MNXR2979
BioCyc: META:3.6.3.12-RXN;META:TRANS-RXN-2

28. Potassium transport out via proton antiport (periplasm) (R_Kt3pp)
   H+ [periplasm] + Potassium [cytosol] → H+ [cytosol] + Potassium [periplasm]
   Genes: BP2052 or BP2455 or BP2462
   Note: MetaNetX (MNX) Equation: MNXR3188
BioCyc: META:TRANS-RXN-3;META:TRANS-RXN-42

29. Potassium transport in via proton symport (periplasm) (R_Kt2pp)
   H+ [periplasm] + Potassium [periplasm] → H+ [cytosol] + Potassium [cytosol]
   Genes: BP0573 or BP0574 or BP3145 or BP3536 or BP3606 or (BP0573 and BP0574)
   Note: MetaNetX (MNX) Equation: MNXR3188
BioCyc: META:TRANS-RXN-3;META:TRANS-RXN-42